Phenylalanine metabolism in Mahella australiensis (strain DSM 15567 / CIP 107919 / 50-1 BON)
Subsystem of Path2Models BMID000000141131, a genome-scale metabolic model of Mahella australiensis (strain DSM 15567 / CIP 107919 / 50-1 BON). It holds 8 reactions and 19 genes.
The model assigns no subsystems; reactions are grouped by the KEGG pathway of their KEGG reaction, so a group may be only a fragment of its pathway. Arrows are two-way because the pipeline did not curate directions.

1. Phenylacetate:CoA ligase (MNXR4073_i), EC 6.2.1.-, 6.2.1.30
   diphosphate(3-) + AMP + phenylacetyl-CoA(4-) <-> CoA + ATP + phenylacetate  (intracellular)
   Genes: Mahau_2179 or Mahau_2182 or Mahau_2651 or MetaCyc_GH33_2229_MONOMER or MetaCyc_GH33_2232_MONOMER or MetaCyc_GH33_2706_MONOMER

2. L-Phenylalanine:2-oxoglutarate aminotransferase (MNXR32168_i), EC 2.6.1.1, 2.6.1.24, 2.6.1.42, 2.6.1.5, 2.6.1.57, 2.6.1.58, 2.6.1.60, 2.6.1.7, 2.6.1.9
   2-oxoglutarate + L-phenylalanine <-> keto-phenylpyruvate + L-glutamate  (intracellular)
   Genes: Mahau_1742 or Mahau_0662 or MetaCyc_GH33_681_MONOMER or MetaCyc_GH33_683_MONOMER

3. L-phenylalanine:NAD+ oxidoreductase (deaminating) (MNXR7121_i), EC 1.4.1.20, 1.4.1.9
   H2O + NAD(+) + L-phenylalanine <-> H(+) + NADH(2-) + NH4(+) + keto-phenylpyruvate  (intracellular)
   Genes: Mahau_0662 or Mahau_1742

4. phenylpropanoate:NAD+ delta2-oxidoreductase (MNXR15002_i), EC 1.3.1.31
   H(+) + NADH(2-) + (2E)-3-phenylprop-2-enoate <-> 3-phenylpropionate + NAD(+)  (intracellular)
   Genes: Mahau_0110

5. acetaldehyde:NAD+ oxidoreductase (CoA-acetylating) (MNXR353_i), EC 1.2.1.10
   H(+) + NADH(2-) + acetyl-CoA(4-) <-> CoA + acetaldehyde + NAD(+)  (intracellular)
   Genes: Mahau_2335 or MetaCyc_GH33_843_MONOMER or MetaCyc_GH33_852_MONOMER or MetaCyc_GH33_1350_MONOMER or MetaCyc_GH33_2758_MONOMER

6. Phenylethylalcohol:NAD+ oxidoreductase (MNXR15084_i), EC 1.1.1.1, 1.1.1.90
   H(+) + NADH(2-) + phenylacetaldehyde <-> 2-phenylethanol + NAD(+)  (intracellular)
   Genes: MetaCyc_GH33_417_MONOMER or MetaCyc_GH33_488_MONOMER or MetaCyc_GH33_2388_MONOMER

7. L-Phenylalanine:oxygen oxidoreductase (deaminating) (MNXR10200_i), EC 1.4.3.2
   H2O + dioxygen + L-phenylalanine <-> NH4(+) + keto-phenylpyruvate + hydrogen peroxide  (intracellular)
   Genes: Mahau_0662 or Mahau_1742

8. L-phenylalanine:pyruvate aminotransferase (MNXR8072_i), EC 2.6.1.58
   pyruvate + L-phenylalanine <-> keto-phenylpyruvate + L-alanine zwitterion  (intracellular)
   Genes: Mahau_0662 or Mahau_1742

Genes: Mahau_2179, Mahau_2182, Mahau_2651, MetaCyc_GH33_2229_MONOMER, MetaCyc_GH33_2232_MONOMER, MetaCyc_GH33_2706_MONOMER, Mahau_1742, Mahau_0662, MetaCyc_GH33_681_MONOMER, MetaCyc_GH33_683_MONOMER, Mahau_0110, Mahau_2335, MetaCyc_GH33_843_MONOMER, MetaCyc_GH33_852_MONOMER, MetaCyc_GH33_1350_MONOMER, MetaCyc_GH33_2758_MONOMER, MetaCyc_GH33_417_MONOMER, MetaCyc_GH33_488_MONOMER, MetaCyc_GH33_2388_MONOMER